Gut microbiome atlas model msp_1088: genome-scale metabolic model of Sutterella sp. UBA1442 (metagenomic species pangenome msp_1088)
An automatically built model of a metagenomic species pangenome from the Human Gut Microbiome Atlas. It has no gene rules.

The model has 1237 reactions, 1312 metabolites and 0 genes. Metabolites by compartment: cytosol 1188, boundary 123, extracellularC 1.
The model file names no subsystems; reactions are grouped by the subsystem or pathway that their identifiers have in BiGG, VMH, KEGG or MetaCyc, so a group may be only a fragment of its pathway.

Subsystems (reactions, genes):
- Reactions with no subsystem: 341, 0
- Transport: 134, 0
- Exchange and demand reactions: 115, 0
- Purine metabolism: 67, 0
- Fatty acid biosynthesis: 41, 0
- Pyrimidine metabolism: 33, 0
- Cysteine and methionine metabolism: 22, 0
- Arginine and proline metabolism: 20, 0
- Lipopolysaccharide biosynthesis: 17, 0
- Nicotinate and nicotinamide metabolism: 16, 0
- Aminoacyl-tRNA biosynthesis: 16, 0
- Glycine, serine and threonine metabolism: 15, 0
- One carbon pool by folate: 15, 0
- Terpenoid backbone biosynthesis: 15, 0
- Porphyrin and chlorophyll metabolism: 12, 0
- Folate biosynthesis: 12, 0
- Amino sugar and nucleotide sugar metabolism: 11, 0
- Alanine, aspartate and glutamate metabolism: 11, 0
- Lysine biosynthesis: 11, 0
- Thiamine metabolism: 11, 0
- Glycolysis / Gluconeogenesis: 11, 0
- Pentose phosphate pathway: 11, 0
- Histidine metabolism: 11, 0
- Phenylalanine, tyrosine and tryptophan biosynthesis: 10, 0
- Riboflavin metabolism: 9, 0
- Pantothenate and CoA biosynthesis: 9, 0
- Propanoate metabolism: 9, 0
- Glyoxylate and dicarboxylate metabolism: 8, 0
- Glycerophospholipid metabolism: 8, 0
- Tryptophan metabolism: 8, 0
- Fatty acid elongation: 8, 0
- Drug metabolism - other enzymes: 8, 0
- Ubiquinone and other terpenoid-quinone biosynthesis: 7, 0
- Valine, leucine and isoleucine biosynthesis: 7, 0
- Methane metabolism: 6, 0
- Pyruvate metabolism: 6, 0
- Pentose and glucuronate interconversions: 6, 0
- Peptidoglycan biosynthesis: 6, 0
- Biosynthesis of unsaturated fatty acids: 6, 0
- Benzoate degradation: 5, 0
- Nitrogen metabolism: 5, 0
- Streptomycin biosynthesis: 5, 0
- Cyanoamino acid metabolism: 5, 0
- Vitamin B6 metabolism: 4, 0
- Glutathione metabolism: 4, 0
- Phenylalanine metabolism: 4, 0
- Butanoate metabolism: 4, 0
- Primary bile acid biosynthesis: 4, 0
- Valine, leucine and isoleucine degradation: 4, 0
- Limonene and pinene degradation: 4, 0
- Fatty Acid Degradation: 3, 0
- D-Glutamine and D-glutamate metabolism: 3, 0
- Galactose metabolism: 3, 0
- Citrate cycle (TCA cycle): 3, 0
- beta-Alanine metabolism: 3, 0
- Phosphonate and phosphinate metabolism: 3, 0
- Fructose and mannose metabolism: 3, 0
- Starch and sucrose metabolism: 3, 0
- Biotin metabolism: 3, 0
- Glycerolipid metabolism: 3, 0
- Steroid biosynthesis: 3, 0
- Chloroalkane and chloroalkene degradation: 3, 0
- alpha-Linolenic acid metabolism: 3, 0
- Nitrotoluene degradation: 3, 0
- Taurine and hypotaurine metabolism: 2, 0
- D-Alanine metabolism: 2, 0
- Sulfur metabolism: 2, 0
- Carbon fixation in photosynthetic organisms: 2, 0
- Inositol phosphate metabolism: 2, 0
- Selenocompound metabolism: 2, 0
- Styrene degradation: 2, 0
- Aminobenzoate degradation: 2, 0
- adenosylcobalamin biosynthesis II (aerobic): 2, 0
- tetrahydropteridine recycling: 2, 0
- (aminomethyl)phosphonate degradation: 1, 0
- superoxide radicals degradation: 1, 0
- superpathway of chorismate metabolism: 1, 0
- S-methyl-5-thio-alpha-D-ribose 1-phosphate degradation II: 1, 0
- Tyrosine metabolism: 1, 0
- Synthesis and degradation of ketone bodies: 1, 0
- superpathway of (Kdo)2-lipid A biosynthesis: 1, 0
- sedoheptulose bisphosphate bypass: 1, 0
- Retinol metabolism: 1, 0
- C5-Branched dibasic acid metabolism: 1, 0
- L-lysine biosynthesis I: 1, 0
- Ascorbate and aldarate metabolism: 1, 0
- L-cysteine degradation III: 1, 0
- Lysine degradation: 1, 0
- Caprolactam degradation: 1, 0
- arachidonate metabolites biosynthesis: 1, 0
- Sphingolipid metabolism: 1, 0
- oleate beta-oxidation (isomerase-dependent, yeast): 1, 0
- D-Arginine and D-ornithine metabolism: 1, 0
- unsaturated, even numbered fatty acid beta-oxidation: 1, 0
- Biosynthesis of ansamycins: 1, 0
- Metabolism of xenobiotics by cytochrome P450: 1, 0
- long-chain fatty acid activation: 1, 0
- N-Glycan biosynthesis: 1, 0
- Ether lipid metabolism: 1, 0
- Glycosphingolipid biosynthesis - ganglio series: 1, 0
- Lipoic acid metabolism: 1, 0
- Geraniol degradation: 1, 0
- superpathway of cytosolic glycolysis (plants), pyruvate dehydrogenase and TCA cycle: 1, 0
- superpathway of fatty acid biosynthesis II (plant): 1, 0
- palmitate biosynthesis I (animals and fungi): 1, 0
- superpathway of methylglyoxal degradation: 1, 0
- spermine and spermidine degradation I: 1, 0
- Arachidonic acid metabolism: 1, 0
- Drug metabolism - cytochrome P450: 1, 0
- ketogluconate metabolism: 1, 0
- ATP biosynthesis: 1, 0
- L-leucine degradation I: 1, 0

Biomass reaction Biomass_Bacteria: 54.613 H2O + 59.98 ATP + 0.001787 NAD + 4.5e-05 NADH + 0.000335 NADPH + 0.000112 NADP + 0.000168 CoA + 0.01128 NH3 + 0.000223 FAD + 0.000223 Pyridoxal phosphate + 0.000223 S-Adenosyl-L-methionine + 0.000279 Acetyl-CoA + 0.2557 L-Glutamate + 0.000223 Heme + 0.003008 Mn2+ + 0.5953 Glycine + 0.003008 Zn2+ + 0.4991 L-Alanine + 0.2091 GTP + 0.3334 L-Lysine + 0.2342 L-Aspartate + 0.000223 GSH + 0.00376 Sulfate + 0.2874 L-Arginine + 0.1298 CTP + 0.2557 L-Glutamine + 0.2097 L-Serine + 0.000223 TPP + 0.003008 Cu2+ + 0.1493 L-Methionine + 0.1401 UTP + 0.004512 Ca2+ + 0.05523 L-Tryptophan + 0.18 L-Phenylalanine + 0.134 L-Tyrosine + 3.1e-05 Malonyl-CoA + 9.8e-05 Succinyl-CoA + 0.08899 L-Cysteine + 0.000223 Tetrahydrofolate + 0.004512 Cl- + 0.4378 L-Leucine + 0.02481 dATP + 0.03327 Putrescine + 0.0921 L-Histidine + 0.000223 5-10-Methylenetetrahydrofolate + 0.2148 L-Proline + 0.2342 L-Asparagine + 0.003008 Co2+ + 0.4119 L-Valine + 0.2465 L-Threonine + 0.000223 10-Formyltetrahydrofolate + 0.000223 Chorismate + 0.000223 Riboflavin + 0.02561 dGTP + 0.007519 Mg + 0.006744 Spermidine + 0.2823 L-Isoleucine + 0.000223 5-Methyltetrahydrofolate + 0.02561 dCTP + 0.02481 TTP + 0.000223 Siroheme + 5.5e-05 Bactoprenyl diphosphate + 0.006767 Fe2+ + 0.006767 fe3 + 0.001345 two linked disacharide tripeptide murein units (uncrosslinked, middle of chain) + 0.000605 two disacharide linked murein units, tripeptide crosslinked tetrapeptide (A2pm->D-ala) (middle of chain) + 0.005381 two linked disacharide tetrapeptide murein units (uncrosslinked, middle of chain) + 0.005448 two disacharide linked murein units, tetrapeptide corsslinked tetrapeptide (A2pm->D-ala) (middle of chain) + 0.000673 three disacharide linked murein units (tetrapeptide crosslinked tetrapeptide (A2pm->D-ala) & tetrapeptide corsslinked tetrapeptide (A2pm->D-ala)) (middle of chain) => 59.81 ADP + 58.8062 Phosphate + 0.7498 PPi + 59.81 H+ + Biomass